One subsystem of Path2Models BMID000000140256, a genome-scale metabolic model of Streptococcus agalactiae serotype Ia (strain ATCC 27591 / A909 / CDC SS700): 4 reactions and 2 genes.
The model assigns no subsystems; reactions are grouped by the KEGG pathway of their KEGG reaction, so a group may be only a fragment of its pathway. Arrows are two-way because the pipeline did not curate directions.

1. R05657, EC 2.1.1.-
   1-phenanthrol + CH3-R ⇌ L-argininium(1+) + 1-methoxyphenanthrene  (intracellular)
   Genes: SAK_0494 or SAK_1088

2. R09180, EC 2.1.1.-
   CH3-R + 1-Hydroxy-6-methoxypyrene ⇌ 1,6-Dimethoxypyrene + L-argininium(1+)  (intracellular)
   Genes: SAK_0494 or SAK_1088

3. R09177, EC 2.1.1.-
   H(+) + S-adenosyl-L-homocysteine + 1-Methoxypyrene ⇌ S-adenosyl-L-methionine + 1-Hydroxypyrene  (intracellular)
   Genes: SAK_0494 or SAK_1088

4. Protocatechuate:oxygen 3,4-oxidoreductase (decyclizing), EC 1.13.11.3
   2 H(+) + 3-carboxy-cis,cis-muconate(3-) ⇌ 3,4-dihydroxybenzoate + dioxygen  (intracellular)

Genes: SAK_0494, SAK_1088

Subsystem: Polycyclic aromatic hydrocarbon degradation